One subsystem of NaH1_transposed_filled_constrained (YahyaFarooqi/AntiGEM), a genome-scale metabolic model of Bacillus subtilis subsp. subtilis str. 168: 3 reactions and 4 genes.
The model file names no subsystems; reactions are grouped by the subsystem or pathway that their identifiers have in BiGG, VMH, KEGG or MetaCyc, so a group may be only a fragment of its pathway.

reaction | equation | compartment | EC | gene rule | PMID
2-oxoisovalerate dehydrogenase (acylating; 4-methyl-2-oxopentaoate) | 4-Methyl-2-oxopentanoate + CoA + NAD+ => CO2 + Isovaleryl-CoA + NADH | cytosol | 1.2.1.25 | bkdAA and bkdAB and bkdB and lpdV | -
2-oxoisovalerate dehydrogenase (acylating; 3-methyl-2-oxobutanoate) | 3-Methyl-2-oxobutanoate + CoA + NAD+ => CO2 + Isobutyryl-CoA + NADH | cytosol | 1.2.1.25 | bkdAA and bkdAB and bkdB and lpdV | -
2-oxoisovalerate dehydrogenase (acylating; 3-methyl-2-oxopentanoate) | (S)-3-Methyl-2-oxopentanoate + CoA + NAD+ => 2-Methylbutanoyl-CoA + CO2 + NADH | cytosol | 1.2.1.25 | bkdAA and bkdAB and bkdB and lpdV | -

Genes: bkdAA, bkdAB, bkdB, lpdV

Subsystem: Valine, leucine and isoleucine degradation